AGORA2 Helicobacter pylori GAM121Aii: Vitamin B2 metabolism
Organism: Helicobacter pylori GAM121Aii
12 reactions and 11 genes.
Reactions are grouped by the subsystem they have in other AGORA2 strains.

- D-ribulose 5-phosphate(2-) → 3,4-dihydroxy-2-butanone 4-phosphate + Formate + proton in the cytoplasm. 3,4-Dihydroxy-2-butanone-4-phosphate synthase (EC 4.1.99.12), encoded by 1159030.3.105_6.peg. MetaNetX MNXR26412.
- 4-(1-D-Ribitylamino)-5-aminouracil + 3,4-dihydroxy-2-butanone 4-phosphate → 6,7-Dimethyl-8-(1-D-ribityl)lumazine + 2 Water + hydrogenphosphate in the cytoplasm. riboflavin synthase (EC 2.5.1.9), encoded by 1159030.3.1157_8.peg. MetaNetX MNXR82301.
- 2 6,7-Dimethyl-8-(1-D-ribityl)lumazine → 4-(1-D-Ribitylamino)-5-aminouracil + Riboflavin in the cytoplasm. riboflavin synthase (EC 2.5.1.9), encoded by 1159030.3.1176_10.peg. MetaNetX MNXR84099.
- ATP + Riboflavin → ADP + FMN + proton in the cytoplasm. Riboflavin Kinase (EC 2.7.1.26), encoded by 1159030.3.865_17_19.peg. KEGG R00549; MetaNetX MNXR103429.
- ATP + FMN + proton → Flavin adenine dinucleotide oxidized + Diphosphate in the cytoplasm. FMN Adenylyltransferase (EC 2.7.7.2), encoded by 1159030.3.865_17_19.peg. Rhea 17240; KEGG R00161; MetaNetX MNXR95501.
- 2,5-Diamino-6-(ribosylamino)-4-(3H)-pyrimidinone 5-phosphate + Water + proton → 5-Amino-6-(5-phosphoribosylamino)uracil + Ammonium in the cytoplasm. diaminohydroxyphosphoribosylaminopryrimidine deaminase (25drapp) (EC 3.5.4.26), encoded by 1159030.3.365_2_5.peg.
- 5-Amino-6-(5-phosphoribosylamino)uracil + proton + Nicotinamide adenine dinucleotide phosphate - reduced → 5-Amino-6-(5-phosphoribitylamino)uracil + Nicotinamide adenine dinucleotide phosphate in the cytoplasm. 5-amino-6-(5-phosphoribosylamino)uracil reductase (EC 1.1.1.193), encoded by 1159030.3.365_2_5.peg. MetaNetX MNXR745.
- 4 Fe2+ + 4 proton + O2 → 4 Fe3+ + 2 Water in the cytoplasm. Ferroxidase (EC 1.16.3.1), encoded by HMPREF1402_RS05215. MetaNetX MNXR2250.
- GTP + 3 Water → 2,5-Diamino-6-hydroxy-4-(5-phosphoribosylamino)-pyrimidine + Formate + 2 proton + Diphosphate in the cytoplasm. GTP cyclohydrolase II (EC 3.5.4.25), encoded by 1159030.3."102.peg or 1159030.3.105_6".peg. MetaNetX MNXR2835.
- 2,5-Diamino-6-hydroxy-4-(5-phosphoribosylamino)-pyrimidine + Water + proton → 5-Amino-6-(5-phosphoribosylamino)uracil + Ammonium in the cytoplasm. diaminohydroxyphosphoribosylaminopyrimidine deaminase (EC 3.5.4.26), encoded by HMPREF1402_RS09210 and HMPREF1402_RS09210. MetaNetX MNXR82287.
- ATP + GTP → AMP + Guanosine 3-diphosphate 5-triphosphate + proton in the cytoplasm. GTP diphosphokinase (EC 2.7.6.5), encoded by HMPREF1402_RS07535. MetaNetX MNXR69192.
- Water + NMN → hydrogenphosphate + N-Ribosylnicotinamide in the cytoplasm. 5-Nucleotidase (dTMP) (EC 3.1.3.35, 3.1.3.5, 3.1.3.89), encoded by WP_001939005.1. MetaNetX MNXR15016.